biotin biosynthesis I in an organism or community that the file does not name
Subsystem of modelseed (mishakula-group/BioEMMA_article), a genome-scale metabolic model of an organism or community that the file does not name. It holds 10 reactions and 7 genes.
The model file names no subsystems; reactions are grouped by the subsystem or pathway that their identifiers have in BiGG, VMH, KEGG or MetaCyc, so a group may be only a fragment of its pathway.

- S-Adenosyl-L-methionine + Malonyl-acyl-carrierprotein- <-> S-Adenosyl-homocysteine + Malonyl-acp-methyl-ester in the cytosol. rxn41452_c0 (EC 2.1.1.197), encoded by BJKHBEAE_00626.
- Malonyl-acyl-carrierprotein- + Malonyl-acp-methyl-ester <-> CO2 + ACP + 3-Ketoglutaryl-ACP-methyl-ester in the cytosol. 3-oxo-glutaryl-[acp] methyl ester synthase, encoded by BJKHBEAE_01368 or BJKHBEAE_00981.
- NADPH + H+ + 3-Ketoglutaryl-ACP-methyl-ester <-> NADP + 3-Hydroxyglutaryl-ACP-methyl-ester in the cytosol. 3-oxo-glutaryl-[acp] methyl ester reductase (EC 1.1.1.100), encoded by BJKHBEAE_01366.
- 3-Hydroxyglutaryl-ACP-methyl-ester -> H2O + Enoylglutaryl-ACP-methyl-esters in the cytosol. RXN-11477 (EC 4.2.1.59), encoded by BJKHBEAE_01671.
- NADPH + H+ + Enoylglutaryl-ACP-methyl-esters <-> NADP + Glutaryl-ACP-methyl-esters in the cytosol. RXN-11478 (EC 1.3.1.10), encoded by BJKHBEAE_02911.
- Malonyl-acyl-carrierprotein- + Glutaryl-ACP-methyl-esters -> CO2 + ACP + 3-Ketopimeloyl-ACP-methyl-esters in the cytosol. RXN-11479 (EC 2.3.1.41), encoded by BJKHBEAE_00981.
- NADPH + H+ + 3-Ketopimeloyl-ACP-methyl-esters <-> NADP + 3-hydroxypimeloyl-ACP-methyl-esters in the cytosol. 3-oxo-pimeloyl-[acp] methyl ester reductase (EC 1.1.1.100), encoded by BJKHBEAE_01366.
- 3-hydroxypimeloyl-ACP-methyl-esters -> H2O + Enoylpimeloyl-ACP-methyl-esters in the cytosol. RXN-11481 (EC 4.2.1.59), encoded by BJKHBEAE_01671.
- NADPH + H+ + Enoylpimeloyl-ACP-methyl-esters <-> NADP + O-[S-(6-methoxycarbonylhexanoyl)pantetheine-4'-phosphoryl]-L-serine(1-) residue in the cytosol. RXN-11482 (EC 1.3.1.10), encoded by BJKHBEAE_02911.
- 2 S-Adenosyl-L-methionine + L-Cysteine + Dethiobiotin -> L-Alanine + 2 L-Methionine + BIOT + 2 5'-Deoxyadenosine in the cytosol. biotin synthase (EC 2.8.1.6), encoded by BJKHBEAE_00628.

Genes: BJKHBEAE_01366, BJKHBEAE_02911, BJKHBEAE_01671, BJKHBEAE_01368, BJKHBEAE_00981, BJKHBEAE_00626, BJKHBEAE_00628